One subsystem of GCA_036503815.1 (dienerlab/2026_strain_course), a genome-scale metabolic model of an organism or community that the file does not name: 3 reactions and 2 genes.

reaction | equation | compartment | EC | gene rule | PMID
rxn02280 | 2 H+ + 2 Ascorbate radical => L-Ascorbate + Dehydroascorbate | cytosol | 1.11.1.11 | - | -
L-Ascorbate:hydrogen-peroxide oxidoreductase | H2O2 + L-Ascorbate => 2 H2O + Dehydroascorbate | cytosol | 1.11.1.11 | - | -
Glutathione:dehydroascorbate oxidoreductase | Oxidized glutathione + L-Ascorbate => 2 GSH + Dehydroascorbate | cytosol | 1.8.5.1 | AP027764_1_538 or AP027764_1_658 | -

Subsystem: ascorbate glutathione cycle